Degradation of aromatic compounds - Methylacidiphilum caldifontis
KEGG pathway mcao01220
Organism: Methylacidiphilum caldifontis (Prokaryotes > Bacteria > Verrucomicrobiota > Methylacidiphilum)
Derived from the reference map by orthology, which does not show that the pathway is active here.
Class: Pathway map

## Reactions
- trans-Cinnamate => cis-3-(3-Carboxyethenyl)-3,5-cyclohexadiene-1,2-diol. trans-Cinnamate + Oxygen + NADH + H+ <=> cis-3-(3-Carboxyethenyl)-3,5-cyclohexadiene-1,2-diol + NAD+ (R06783, EC 1.14.12.19). Catalysed by 3-phenylpropionate/trans-cinnamate dioxygenase ferredoxin reductase component: IT6_00425; 3-phenylpropionate/trans-cinnamate dioxygenase ferredoxin component: IT6_06380.
- Phenol => 4-Hydroxybenzoate. 4-Hydroxybenzoate <=> Phenol + CO2 (R01238, EC 4.1.1.61). Catalysed by flavin prenyltransferase: IT6_04380.
- Phenylpropanoate => cis-3-(Carboxy-ethyl)-3,5-cyclo-hexadiene-1,2-diol. Phenylpropanoate + Oxygen + NADH + H+ <=> cis-3-(Carboxy-ethyl)-3,5-cyclo-hexadiene-1,2-diol + NAD+ (R06782, EC 1.14.12.19). Catalysed by 3-phenylpropionate/trans-cinnamate dioxygenase ferredoxin reductase component: IT6_00425; 3-phenylpropionate/trans-cinnamate dioxygenase ferredoxin component: IT6_06380.
- 1-Hydroxymethylnaphthalene => 1-Naphthaldehyde. 1-Hydroxymethylnaphthalene + NAD+ <=> 1-Naphthaldehyde + NADH + H+ (R06917, EC 1.1.1.1). Catalysed by alcohol dehydrogenase, propanol-preferring: IT6_07540, IT6_08300.
- (2-Naphthyl)methanol => 2-Naphthaldehyde. (2-Naphthyl)methanol + NAD+ <=> 2-Naphthaldehyde + NADH + H+ (R06927, EC 1.1.1.1). Catalysed by alcohol dehydrogenase, propanol-preferring: IT6_07540, IT6_08300.

## Modules complete in this genome
- Methane oxidation, methanotroph, methane => formaldehyde (M00174)
